AGORA2 Helicobacter pylori NQ4044: Aminosugar metabolism
Organism: Helicobacter pylori NQ4044
10 reactions and 12 genes.
Reactions are grouped by the subsystem they have in other AGORA2 strains.

1. Phosphoacetylglucosamine Mutase, EC 5.4.2.3
   N-acetyl-D-glucosamine 6-phosphate(2-) <-> N-Acetyl-D-glucosamine 1-phosphate  (cytoplasm)
   Genes: AYS04_RS06535 or WP_001172209.1

2. UDP-N-Acetylglucosamine Diphosphorylase, EC 2.7.7.23
   N-Acetyl-D-glucosamine 1-phosphate + H+ + UTP -> Diphosphate + UDP-N-acetyl-alpha-D-glucosamine(2-)  (cytoplasm)
   Genes: 992028.3.908_5_4.peg

3. UDP-N-Acetylglucosamine 4-Epimerase, EC 5.1.3.7
   UDP-N-acetyl-alpha-D-glucosamine(2-) <-> UDP-N-acetyl-D-galactosamine(2-)  (cytoplasm)
   Genes: AYS04_RS03015 or WP_001186101.1

4. UDP-N-acetylglucosamine acyltransferase, EC 2.3.1.129
   (R)-3-Hydroxytetradecanoyl-[acyl-carrier protein] + UDP-N-acetyl-alpha-D-glucosamine(2-) <-> acyl carrier protein + UDP-3-O-(3-hydroxytetradecanoyl)-N-acetylglucosamine  (cytoplasm)
   Genes: WP_000034127.1 or AYS04_RS07590

5. UDP-N-acetylglucosamine 1-carboxyvinyltransferase (EC 2.5.1.7)
   Phosphoenolpyruvate + UDP-N-acetyl-alpha-D-glucosamine(2-) <-> phosphate + UDP-N-acetyl-3-O-(1-carboxyvinyl)-D-glucosamine  (cytoplasm)
   Genes: WP_000346483.1 or AYS04_RS04210

6. N-Acetylneuraminate 9-Phosphate Pyruvate-Lyase (Pyruvate-Phosphorylating), EC 2.5.1.57
   N-acetyl-D-mannosamine 6-phosphate(2-) + H2O + Phosphoenolpyruvate -> N-Acetylneuraminate 9-phosphate + phosphate  (cytoplasm)
   Genes: WP_000655156.1

7. N-acetylneuraminate synthase, EC 2.5.1.56, 4.1.3.19
   N-acetyl-D-mannosamine + H2O + Phosphoenolpyruvate -> N-acetylneuraminate + phosphate  (cytoplasm)
   Genes: WP_000655156.1

8. CMP Sialic Acid Synthase, EC 2.7.7.43
   N-acetylneuraminate + CTP -> CMP-N-acetyl-beta-neuraminate(2-) + Diphosphate  (cytoplasm)
   Genes: AYS04_RS02155

9. UDPglucosamine 4-epimerase
   UDP-glucosamine <-> UDP-galactosamine  (cytoplasm)
   Genes: AYS04_RS03015 or WP_001186101.1

10. Glutamine-Fructose-6-Phosphate Transaminase, EC 2.6.1.16
   D-Fructose 6-phosphate + L-glutamine -> D-Glucosamine 6-phosphate + L-glutamate  (cytoplasm)
   Genes: 992028.3.1747.peg

Genes: AYS04_RS06535, WP_001172209.1, WP_000655156.1, AYS04_RS02155, AYS04_RS03015, WP_001186101.1, 992028.3.1747.peg, WP_000034127.1, AYS04_RS07590, WP_000346483.1, AYS04_RS04210, 992028.3.908_5_4.peg